Biosynthesis of secondary metabolites - Enterobacter sp. AN-K1 (part 2 of 3)
KEGG pathway enk01110
Organism: Enterobacter sp. AN-K1 (Prokaryotes > Bacteria > Enterobacteria > Enterobacter)
Derived from the reference map by orthology, which does not show that the pathway is active here.

Leucine biosynthesis, 2-oxoisovalerate => 2-oxoisocaproate (module M00432, complete in this genome)
2) alpha-Isopropylmalate <=> (2R,3S)-3-Isopropylmalate. alpha-Isopropylmalate <=> 2-Isopropylmaleate + H2O (R03968, EC 4.2.1.33). Catalysed by 3-isopropylmalate/(R)-2-methylmalate dehydratase large subunit: leuC (LOC22_14395); 3-isopropylmalate/(R)-2-methylmalate dehydratase small subunit: leuD (LOC22_14390). Then: (2R,3S)-3-Isopropylmalate <=> 2-Isopropylmaleate + H2O (R04001, EC 4.2.1.33). Catalysed by 3-isopropylmalate/(R)-2-methylmalate dehydratase large subunit: leuC; 3-isopropylmalate/(R)-2-methylmalate dehydratase small subunit: leuD.
3) (2R,3S)-3-Isopropylmalate => 4-Methyl-2-oxopentanoate. (2R,3S)-3-Isopropylmalate + NAD+ <=> (2S)-2-Isopropyl-3-oxosuccinate + NADH + H+ (R04426, EC 1.1.1.85). Catalysed by 3-isopropylmalate dehydrogenase: leuB (LOC22_14400). Then: 4-Methyl-2-oxopentanoate + CO2 <=> (2S)-2-Isopropyl-3-oxosuccinate (R01652). Non-enzymatic.

dTDP-L-Rha biosynthesis, Glc-1P => dTDP-L-Rha (module M00793, complete in this genome)
1) D-Glucose 1-phosphate <=> dTDP-glucose. dTTP + D-Glucose 1-phosphate <=> Diphosphate + dTDP-glucose (R02328, EC 2.7.7.24). Catalysed by glucose-1-phosphate thymidylyltransferase: rfbA (LOC22_02545).
2) dTDP-glucose <=> dTDP-4-oxo-6-deoxy-D-glucose. dTDP-glucose <=> dTDP-4-oxo-6-deoxy-D-glucose + H2O (R06513, EC 4.2.1.46). Catalysed by dTDP-glucose 4,6-dehydratase: rfbB (LOC22_02555).
3) dTDP-4-oxo-6-deoxy-D-glucose <=> dTDP-4-dehydro-beta-L-rhamnose (R06514, EC 5.1.3.13). Catalysed by dTDP-4-dehydrorhamnose 3,5-epimerase: rfbC (LOC22_02540).
4) dTDP-4-dehydro-beta-L-rhamnose <=> dTDP-L-rhamnose. dTDP-L-rhamnose + NADP+ <=> dTDP-4-dehydro-beta-L-rhamnose + NADPH + H+ (R02777, EC 1.1.1.133). Catalysed by dTDP-4-dehydrorhamnose reductase: rfbD (LOC22_02550).

Aerobactin biosynthesis, lysine => aerobactin (module M00918, complete in this genome)
1) L-Lysine <=> N6-Hydroxy-L-lysine. L-Lysine + Oxygen + NADPH + H+ <=> N6-Hydroxy-L-lysine + NADP+ + H2O (R00448, EC 1.14.13.59). Catalysed by lysine N6-hydroxylase: LOC22_02265.
2) N6-Hydroxy-L-lysine <=> N6-Acetyl-N6-hydroxy-L-lysine. Acetyl-CoA + N6-Hydroxy-L-lysine <=> CoA + N6-Acetyl-N6-hydroxy-L-lysine (R03168, EC 2.3.1.102). Catalysed by acetyl CoA:N6-hydroxylysine acetyl transferase: LOC22_02255.
3) N6-Acetyl-N6-hydroxy-L-lysine + Citrate <=> N2-Citryl-N6-acetyl-N6-hydroxy-L-lysine. Citrate + N6-Acetyl-N6-hydroxy-L-lysine + ATP <=> N2-Citryl-N6-acetyl-N6-hydroxy-L-lysine + AMP + Diphosphate (R10090, EC 6.3.2.38). Catalysed by N2-citryl-N6-acetyl-N6-hydroxylysine synthase: LOC22_02250.
4) N2-Citryl-N6-acetyl-N6-hydroxy-L-lysine <=> Aerobactin. N2-Citryl-N6-acetyl-N6-hydroxy-L-lysine + N6-Acetyl-N6-hydroxy-L-lysine + ATP <=> Aerobactin + AMP + Diphosphate (R10091, EC 6.3.2.39). Catalysed by aerobactin synthase: iucC (LOC22_02260).

Phenylalanine biosynthesis, chorismate => phenylpyruvate => phenylalanine (module M00024, complete in this genome)
1) Chorismate <=> Prephenate (R01715, EC 5.4.99.5). Catalysed by chorismate mutase / prephenate dehydratase: pheA (LOC22_05075); chorismate mutase / prephenate dehydrogenase: tyrA (LOC22_05285).
2) Prephenate <=> Phenylpyruvate. Prephenate <=> Phenylpyruvate + H2O + CO2 (R01373, EC 4.2.1.51). Catalysed by chorismate mutase / prephenate dehydratase: pheA.
3) Phenylpyruvate <=> L-Phenylalanine. L-Phenylalanine + 2-Oxoglutarate <=> Phenylpyruvate + L-Glutamate (R00694, EC 2.6.1.1, 2.6.1.57, 2.6.1.9). Catalysed by aspartate aminotransferase: LOC22_18305; histidinol-phosphate aminotransferase: hisC; aromatic-amino-acid transaminase: tyrB (LOC22_12405).

Cysteine biosynthesis, serine => cysteine (module M00021, complete in this genome)
1) L-Serine <=> O-Acetyl-L-serine. L-Serine + Acetyl-CoA <=> O-Acetyl-L-serine + CoA (R00586, EC 2.3.1.30). Catalysed by serine O-acetyltransferase: cysE (LOC22_11620).
2) O-Acetyl-L-serine + Hydrogen sulfide <=> L-Cysteine. O-Acetyl-L-serine + Hydrogen sulfide <=> L-Cysteine + Acetate (R00897, EC 2.5.1.47). Catalysed by cysteine synthase: cysK (LOC22_03930), LOC22_15850.

C10-C20 isoprenoid biosynthesis, bacteria (module M00364, complete in this genome)
1) Dimethylallyl diphosphate + Isopentenyl diphosphate <=> Geranyl diphosphate. Dimethylallyl diphosphate + Isopentenyl diphosphate <=> Diphosphate + Geranyl diphosphate (R01658, EC 2.5.1.1). Catalysed by farnesyl diphosphate synthase: ispA (LOC22_15655).
2) Geranyl diphosphate + Isopentenyl diphosphate <=> trans,trans-Farnesyl diphosphate. Geranyl diphosphate + Isopentenyl diphosphate <=> Diphosphate + trans,trans-Farnesyl diphosphate (R02003, EC 2.5.1.10). Catalysed by farnesyl diphosphate synthase: ispA.
3) trans,trans-Farnesyl diphosphate + Isopentenyl diphosphate <=> Geranylgeranyl diphosphate. Reaction R02061. No gene is listed for this step.

Lysine biosynthesis, DAP aminotransferase pathway, aspartate => lysine (module M00527, partly present)
1) L-Aspartate <=> 4-Phospho-L-aspartate. Reaction R00480 (lysC, thrA, LOC22_10085), as in step 1 of module M00018.
2) 4-Phospho-L-aspartate <=> L-Aspartate 4-semialdehyde. Reaction R02291 (asd), as in step 2 of module M00018.
3) L-Aspartate 4-semialdehyde <=> (2S,4S)-4-Hydroxy-2,3,4,5-tetrahydrodipicolinate. L-Aspartate 4-semialdehyde + Pyruvate <=> (2S,4S)-4-Hydroxy-2,3,4,5-tetrahydrodipicolinate + H2O (R10147, EC 4.3.3.7). Catalysed by 4-hydroxy-tetrahydrodipicolinate synthase: dapA (LOC22_04130).
4) (2S,4S)-4-Hydroxy-2,3,4,5-tetrahydrodipicolinate <=> 2,3,4,5-Tetrahydrodipicolinate. 2,3,4,5-Tetrahydrodipicolinate + NAD+ + H2O <=> (2S,4S)-4-Hydroxy-2,3,4,5-tetrahydrodipicolinate + NADH + H+ (R04198, EC 1.17.1.8). Catalysed by 4-hydroxy-tetrahydrodipicolinate reductase: dapB (LOC22_14230). Alternatively: 2,3,4,5-Tetrahydrodipicolinate + NADP+ + H2O <=> (2S,4S)-4-Hydroxy-2,3,4,5-tetrahydrodipicolinate + NADPH + H+ (R04199, EC 1.17.1.8). Catalysed by 4-hydroxy-tetrahydrodipicolinate reductase: dapB.
5) 2,3,4,5-Tetrahydrodipicolinate <=> LL-2,6-Diaminoheptanedioate. Reaction R07613. No gene is listed for this step.
6) LL-2,6-Diaminoheptanedioate <=> meso-2,6-Diaminoheptanedioate (R02735, EC 5.1.1.7). Catalysed by diaminopimelate epimerase: dapF (LOC22_11765).
7) meso-2,6-Diaminoheptanedioate <=> L-Lysine. meso-2,6-Diaminoheptanedioate <=> L-Lysine + CO2 (R00451, EC 4.1.1.20). Catalysed by diaminopimelate decarboxylase: lysA (LOC22_06360).

Ornithine-ammonia cycle (module M00978, partly present)
1) Ammonia <=> L-Glutamine. ATP + L-Glutamate + Ammonia <=> ADP + Orthophosphate + L-Glutamine (R00253, EC 6.3.1.2). Catalysed by glutamine synthetase: glnA (LOC22_10455).
2) L-Glutamine <=> Carbamoyl phosphate. 2 ATP + L-Glutamine + HCO3- + H2O <=> 2 ADP + Orthophosphate + L-Glutamate + Carbamoyl phosphate (R00575, EC 6.3.5.5). Catalysed by carbamoyl-phosphate synthase large subunit: carB (LOC22_14240); carbamoyl-phosphate synthase small subunit: carA (LOC22_14235).
3) Carbamoyl phosphate <=> L-Citrulline. Carbamoyl phosphate + L-Ornithine <=> Orthophosphate + L-Citrulline (R01398, EC 2.1.3.3). Catalysed by ornithine carbamoyltransferase: argF (LOC22_13395), argF (LOC22_13440).
4) L-Citrulline <=> N-(L-Arginino)succinate. ATP + L-Citrulline + L-Aspartate <=> AMP + Diphosphate + N-(L-Arginino)succinate (R01954, EC 6.3.4.5). Catalysed by argininosuccinate synthase: argG (LOC22_07955).
5) N-(L-Arginino)succinate <=> L-Arginine. N-(L-Arginino)succinate <=> Fumarate + L-Arginine (R01086, EC 4.3.2.1). Catalysed by argininosuccinate lyase: argH (LOC22_10040).
6) L-Arginine <=> CO2 + Ammonia. Reaction R13308. No gene is listed for this step.

Further reactions
  3-Oxo-OPC8-CoA <=> OPC6-CoA. OPC6-CoA + Acetyl-CoA <=> CoA + 3-Oxo-OPC8-CoA (R07891, EC 2.3.1.16). Catalysed by acetyl-CoA acyltransferase: fadI (LOC22_03750), fadA (LOC22_09685).
  3-Oxo-OPC6-CoA <=> OPC4-CoA. OPC4-CoA + Acetyl-CoA <=> CoA + 3-Oxo-OPC6-CoA (R07895, EC 2.3.1.16). Catalysed by acetyl-CoA acyltransferase: fadI, fadA.
  3-Oxo-OPC4-CoA <=> (+)-7-Isojasmonic acid CoA. (+)-7-Isojasmonic acid CoA + Acetyl-CoA <=> CoA + 3-Oxo-OPC4-CoA (R07899, EC 2.3.1.16). Catalysed by acetyl-CoA acyltransferase: fadI, fadA.
  Acetyl-CoA <=> Acetoacetyl-CoA. 2 Acetyl-CoA <=> CoA + Acetoacetyl-CoA (R00238, EC 2.3.1.16, 2.3.1.9). Catalysed by acetyl-CoA C-acetyltransferase: LOC22_06430; acetyl-CoA acyltransferase: fadI, fadA.
  trans-Anhydromevalonate 5-phosphate <=> Isopentenyl phosphate. trans-Anhydromevalonate 5-phosphate <=> Isopentenyl phosphate + CO2 (R12895, EC 4.1.1.126). Catalysed by flavin prenyltransferase: LOC22_03635, LOC22_05930.
  2-Phosphoglycolate <=> Glycolate. 2-Phosphoglycolate + H2O <=> Glycolate + Orthophosphate (R01334, EC 3.1.3.18). Catalysed by phosphoglycolate phosphatase: gph (LOC22_08930).
  Hydrogen peroxide <=> Oxygen. 2 Hydrogen peroxide <=> Oxygen + 2 H2O (R00009, EC 1.11.1.6). Catalysed by catalase: katE (LOC22_19490).
  Glyoxylate + L-Glutamate <=> 2-Oxoglutarate + Glycine. Glycine + 2-Oxoglutarate <=> Glyoxylate + L-Glutamate (R00372, EC 2.6.1.-). Catalysed by 2-aminoadipate transaminase: LOC22_05515.
  Glycine <=> L-Serine. 5,10-Methylenetetrahydrofolate + Glycine + H2O <=> Tetrahydrofolate + L-Serine (R00945, EC 2.1.2.1). Catalysed by glycine hydroxymethyltransferase: LOC22_04500.
  Hydroxypyruvate <=> D-Glycerate. D-Glycerate + NAD+ <=> Hydroxypyruvate + NADH + H+ (R01388, EC 1.1.1.81). Catalysed by glyoxylate/hydroxypyruvate/2-ketogluconate reductase: ghrB (LOC22_11940); glyoxylate/hydroxypyruvate reductase: ghrA (LOC22_18690).
  Hydroxypyruvate <=> D-Glycerate. D-Glycerate + NADP+ <=> Hydroxypyruvate + NADPH + H+ (R01392, EC 1.1.1.79, 1.1.1.81). Catalysed by glyoxylate/hydroxypyruvate/2-ketogluconate reductase: ghrB; glyoxylate/hydroxypyruvate reductase: ghrA.
  Glycine <=> Ammonia. Glycine + Tetrahydrofolate + NAD+ <=> 5,10-Methylenetetrahydrofolate + Ammonia + CO2 + NADH + H+ (R01221, EC 1.4.1.27). Catalysed by glycine cleavage system P protein (glycine dehydrogenase): gcvP (LOC22_06670); dihydrolipoyl dehydrogenase: lpdA (LOC22_14605); glycine cleavage system T protein (aminomethyltransferase): gcvT (LOC22_06680); glycine cleavage system H protein: gcvH (LOC22_06675).
  3,4-Dihydroxy-L-phenylalanine <=> 4,5-seco-Dopa. 3,4-Dihydroxy-L-phenylalanine + Oxygen <=> 4,5-seco-Dopa (R08836, EC 1.13.11.-). Catalysed by 4,5-DOPA dioxygenase extradiol: ygiD (LOC22_07315).
  D-Fructose 6-phosphate <=> D-Mannose 6-phosphate. D-Mannose 6-phosphate <=> D-Fructose 6-phosphate (R00772, EC 5.3.1.8). Catalysed by mannose-6-phosphate isomerase: manA (LOC22_20165); mannose-1-phosphate guanylyltransferase / mannose-6-phosphate isomerase: LOC22_02515.
  D-Mannose 6-phosphate <=> D-Mannose 1-phosphate (R01818, EC 5.4.2.8). Catalysed by phosphomannomutase: LOC22_02510, cpsG (LOC22_02595).
  D-Mannose 1-phosphate <=> GDP-mannose. GTP + D-Mannose 1-phosphate <=> Diphosphate + GDP-mannose (R00885, EC 2.7.7.13). Catalysed by mannose-1-phosphate guanylyltransferase: cpsB (LOC22_02600); mannose-1-phosphate guanylyltransferase / mannose-6-phosphate isomerase: LOC22_02515.
  Anthraniloyl-CoA <=> 2-Methylquinolin-4-ol. Anthraniloyl-CoA + 2 Malonyl-CoA <=> 2-Methylquinolin-4-ol + 3 CO2 + 3 CoA (R12049, EC 2.3.1.-). Catalysed by acyl carrier protein: acpP (LOC22_18985).
  Indoleglycerol phosphate <=> Indole. Indoleglycerol phosphate <=> Indole + D-Glyceraldehyde 3-phosphate (R02340, EC 4.2.1.20). Catalysed by tryptophan synthase alpha chain: trpA; tryptophan synthase beta chain: trpB.
  L-Methionine <=> S-Adenosyl-L-methionine. Orthophosphate + Diphosphate + S-Adenosyl-L-methionine <=> ATP + L-Methionine + H2O (R00177, EC 2.5.1.6). Catalysed by S-adenosylmethionine synthetase: metK (LOC22_06870).
  Prephenate <=> L-Arogenate. Oxaloacetate + L-Arogenate <=> L-Aspartate + Prephenate (R01731, EC 2.6.1.57). Catalysed by aromatic-amino-acid transaminase: tyrB.
  L-Arogenate <=> L-Phenylalanine. L-Arogenate <=> L-Phenylalanine + H2O + CO2 (R00691, EC 4.2.1.51). Catalysed by chorismate mutase / prephenate dehydratase: pheA.
  L-Lysine <=> Cadaverine. L-Lysine <=> Cadaverine + CO2 (R00462, EC 4.1.1.18). Catalysed by lysine decarboxylase: LOC22_14965.
  L-Glutamate + L-Cysteine => gamma-L-Glutamyl-L-cysteine. ATP + L-Glutamate + L-Cysteine <=> ADP + Orthophosphate + gamma-L-Glutamyl-L-cysteine (R00894, EC 6.3.2.2). Catalysed by glutamate---cysteine ligase: gshA (LOC22_05665).
  trans,trans-Farnesyl diphosphate <=> di-trans,poly-cis-Undecaprenyl diphosphate. trans,trans-Farnesyl diphosphate + 8 Isopentenyl diphosphate <=> di-trans,poly-cis-Undecaprenyl diphosphate + 8 Diphosphate (R06447, EC 2.5.1.31). Catalysed by undecaprenyl diphosphate synthase: ispU (LOC22_14905).
  trans,trans-Farnesyl diphosphate <=> all-trans-Octaprenyl diphosphate. trans,trans-Farnesyl diphosphate + 5 Isopentenyl diphosphate <=> all-trans-Octaprenyl diphosphate + 5 Diphosphate (R09248, EC 2.5.1.90). Catalysed by octaprenyl-diphosphate synthase: ispB (LOC22_08035).
  Acyl-carrier protein + Malonyl-CoA <=> Malonyl-[acyl-carrier protein]. Malonyl-CoA + Acyl-carrier protein <=> CoA + Malonyl-[acyl-carrier protein] (R01626, EC 2.3.1.39). Catalysed by [acyl-carrier-protein] S-malonyltransferase: fabD (LOC22_18975).
  Acetyl-CoA <=> Malonyl-CoA. ATP + Acetyl-CoA + HCO3- <=> ADP + Orthophosphate + Malonyl-CoA (R00742, EC 6.4.1.2). Catalysed by acetyl-CoA carboxylase, biotin carboxylase subunit: accC (LOC22_08405); acetyl-CoA carboxylase carboxyl transferase subunit alpha: accA (LOC22_14960); acetyl-CoA carboxylase carboxyl transferase subunit beta: accD (LOC22_03660); acetyl-CoA carboxylase biotin carboxyl carrier protein: accB (LOC22_08400).
  Acetate <=> Acetyl-CoA. ATP + Acetate + CoA <=> AMP + Diphosphate + Acetyl-CoA (R00235, EC 6.2.1.1). Catalysed by acetyl-CoA synthetase: acs (LOC22_12500).
  Propanoyl-CoA + Acetyl-CoA <=> 2-Methylacetoacetyl-CoA. Propanoyl-CoA + Acetyl-CoA <=> CoA + 2-Methylacetoacetyl-CoA (R00927, EC 2.3.1.16). Catalysed by acetyl-CoA acyltransferase: fadI, fadA.
  cis-beta-D-Glucosyl-2-hydroxycinnamate <=> cis-2-Hydroxycinnamate. cis-beta-D-Glucosyl-2-hydroxycinnamate + H2O <=> cis-2-Hydroxycinnamate + D-Glucose (R04998, EC 3.2.1.21). Catalysed by beta-glucosidase: bglX (LOC22_02965).
  Acetaldehyde <=> Acetate. Acetaldehyde + NADP+ + H2O <=> Acetate + NADPH + H+ (R00711, EC 1.2.1.-). Catalysed by aldehyde dehydrogenase: aldB (LOC22_09820).
  Malonyl-CoA <=> Dodecanoyl-[acyl-carrier protein]. Malonyl-CoA + Acetyl-CoA <=> Dodecanoyl-[acyl-carrier protein] (R11671). Catalysed by 3-oxoacyl-[acyl-carrier protein] reductase: LOC22_09420, LOC22_16580, fabG (LOC22_18980); enoyl-[acyl-carrier protein] reductase I: fabI (LOC22_00275); [acyl-carrier-protein] S-malonyltransferase: fabD.
  L-Aspartate <=> Oxaloacetate. L-Aspartate + 2-Oxoglutarate <=> Oxaloacetate + L-Glutamate (R00355, EC 2.6.1.1). Catalysed by aspartate aminotransferase: LOC22_18305.
  Oxaloacetate <=> Phosphoenolpyruvate. ATP + Oxaloacetate <=> ADP + Phosphoenolpyruvate + CO2 (R00341, EC 4.1.1.49). Catalysed by phosphoenolpyruvate carboxykinase (ATP): pckA (LOC22_09015).
  Pyruvate <=> Phosphoenolpyruvate. ATP + Pyruvate + H2O <=> AMP + Phosphoenolpyruvate + Orthophosphate (R00199, EC 2.7.9.2). Catalysed by pyruvate, water dikinase: ppsA (LOC22_19670).
  Pyruvate <=> Phosphoenolpyruvate. ATP + Pyruvate <=> ADP + Phosphoenolpyruvate (R00200, EC 2.7.1.40). Catalysed by pyruvate kinase: pyk (LOC22_01305), pykF (LOC22_19820).
  Pyruvate <=> Acetyl-CoA. Pyruvate + CoA + NAD+ <=> Acetyl-CoA + CO2 + NADH + H+ (R00209, EC 1.2.1.104). Catalysed by pyruvate dehydrogenase E1 component: aceE (LOC22_14595); dihydrolipoyl dehydrogenase: lpdA; pyruvate dehydrogenase E2 component (dihydrolipoyllysine-residue acetyltransferase): aceF (LOC22_14600).
  Pyruvate <=> Acetyl-CoA. 2 Reduced ferredoxin + Acetyl-CoA + CO2 + 2 H+ <=> 2 Oxidized ferredoxin + Pyruvate + CoA (R01196, EC 1.2.7.1). Catalysed by pyruvate-ferredoxin/flavodoxin oxidoreductase: nifJ (LOC22_00050).
  4-Coumarate <=> 4-Hydroxystyrene. 4-Coumarate <=> 4-Hydroxystyrene + CO2 (R02952, EC 4.1.1.102). Catalysed by flavin prenyltransferase: LOC22_03635, LOC22_05930.
  Sinapyl alcohol <=> Syringyl lignin (R03919, EC 1.11.1.21). Catalysed by catalase-peroxidase: katG (LOC22_10075).
  Dopamine <=> 3,4-Dihydroxyphenylacetaldehyde. Dopamine + H2O + Oxygen <=> 3,4-Dihydroxyphenylacetaldehyde + Ammonia + Hydrogen peroxide (R04300, EC 1.4.3.21). Catalysed by primary-amine oxidase: tynA (LOC22_20685).
  L-Tyrosine <=> 3-(4-Hydroxyphenyl)pyruvate. L-Tyrosine + 2-Oxoglutarate <=> 3-(4-Hydroxyphenyl)pyruvate + L-Glutamate (R00734, EC 2.6.1.1, 2.6.1.57, 2.6.1.9). Catalysed by aspartate aminotransferase: LOC22_18305; histidinol-phosphate aminotransferase: hisC; aromatic-amino-acid transaminase: tyrB.
  Coniferyl alcohol <=> Guaiacyl lignin (R02596, EC 1.11.1.21). Catalysed by catalase-peroxidase: katG.
  4-Coumaryl alcohol <=> p-Hydroxyphenyl lignin (R04007, EC 1.11.1.21). Catalysed by catalase-peroxidase: katG.
  Dimethylallyl diphosphate <=> tRNA containing 6-isopentenyladenosine. Dimethylallyl diphosphate + tRNA adenine <=> Diphosphate + tRNA containing 6-isopentenyladenosine (R01122, EC 2.5.1.75). Catalysed by tRNA dimethylallyltransferase: miaA (LOC22_12915).
  Dimethylallyl diphosphate <=> 1-Hydroxy-2-methyl-2-butenyl 4-diphosphate. Dimethylallyl diphosphate + 2 Oxidized ferredoxin + H2O <=> 1-Hydroxy-2-methyl-2-butenyl 4-diphosphate + 2 Reduced ferredoxin + 2 H+ (R08210, EC 1.17.7.4). Catalysed by 4-hydroxy-3-methylbut-2-en-1-yl diphosphate reductase: ispH.
  Menaquinone <=> Menaquinol. Menaquinone + H+ + NADH <=> Menaquinol + NAD+ (R02964, EC 1.6.5.2). Catalysed by NAD(P)H dehydrogenase (quinone): wrbA (LOC22_18560); NAD(P)H dehydrogenase (quinone): LOC22_13100.
  Isochorismate <=> (2S,3S)-2,3-Dihydro-2,3-dihydroxybenzoate. Isochorismate + H2O <=> (2S,3S)-2,3-Dihydro-2,3-dihydroxybenzoate + Pyruvate (R03037, EC 3.3.2.1). Catalysed by bifunctional isochorismate lyase / aryl carrier protein: LOC22_16545.
  (2S,3S)-2,3-Dihydro-2,3-dihydroxybenzoate <=> 2,3-Dihydroxybenzoate. (2S,3S)-2,3-Dihydro-2,3-dihydroxybenzoate + NAD+ <=> 2,3-Dihydroxybenzoate + NADH + H+ (R01505, EC 1.3.1.28). Catalysed by 2,3-dihydro-2,3-dihydroxybenzoate dehydrogenase: entA (LOC22_16550).
  2,3-Dihydroxybenzoate <=> Enterochelin. 6 ATP + 3 2,3-Dihydroxybenzoate + 3 L-Serine <=> Enterochelin + 6 AMP + 6 Diphosphate (R07644, EC 6.3.2.14). Catalysed by bifunctional isochorismate lyase / aryl carrier protein: LOC22_16545; enterobactin synthetase component D / holo-[acyl-carrier protein] synthase: entD (LOC22_16485); 2,3-dihydroxybenzoate---[aryl-carrier protein] ligase: entE (LOC22_16540); L-serine---[L-seryl-carrier protein] ligase: entF (LOC22_16505).
  Phylloquinol <=> Phylloquinone. Phylloquinone + NADH + H+ <=> Phylloquinol + NAD+ (R03816, EC 1.6.5.2). Catalysed by NAD(P)H dehydrogenase (quinone): wrbA; NAD(P)H dehydrogenase (quinone): LOC22_13100.
  (S)-2-Acetolactate <=> (R)-Acetoin. (S)-2-Acetolactate <=> (R)-Acetoin + CO2 (R02948, EC 4.1.1.5). Catalysed by acetolactate decarboxylase: budA (LOC22_16395).
  Diacetyl <=> (S)-Acetoin. Diacetyl + NADH + H+ <=> (S)-Acetoin + NAD+ (R09078, EC 1.1.1.304). Catalysed by meso-butanediol dehydrogenase / (S,S)-butanediol dehydrogenase / diacetyl reductase: LOC22_16405.
  L-Valine <=> 3-Methyl-2-oxobutanoic acid. L-Valine + Pyruvate <=> 3-Methyl-2-oxobutanoic acid + L-Alanine (R01215, EC 2.6.1.66). Catalysed by valine--pyruvate aminotransferase: avtA (LOC22_09750); alanine-synthesizing transaminase: alaA (LOC22_03490).
  2-Oxoglutarate <=> Succinyl-CoA. 2-Oxoglutarate + CoA + NAD+ <=> Succinyl-CoA + CO2 + NADH + H+ (R08549, EC 1.2.1.105). Catalysed by 2-oxoglutarate dehydrogenase E1 component: sucA (LOC22_17140); dihydrolipoyl dehydrogenase: lpdA; 2-oxoglutarate dehydrogenase E2 component (dihydrolipoamide succinyltransferase): odhB (LOC22_17145).
  L-Glutamate <=> 2-Oxoglutarate. 2 L-Glutamate + NADP+ <=> L-Glutamine + 2-Oxoglutarate + NADPH + H+ (R00114, EC 1.4.1.13). Catalysed by glutamate synthase (NADPH) large chain: gltB (LOC22_08210); glutamate synthase (NADPH) small chain: gltD (LOC22_08215).
  L-Glutamate <=> L-Glutamyl 5-phosphate. ATP + L-Glutamate <=> ADP + L-Glutamyl 5-phosphate (R00239, EC 2.7.2.11). Catalysed by glutamate 5-kinase: proB (LOC22_15250).
  L-Glutamate <=> N-Acetyl-L-glutamate. Acetyl-CoA + L-Glutamate <=> CoA + N-Acetyl-L-glutamate (R00259, EC 2.3.1.1). Catalysed by amino-acid N-acetyltransferase: argA (LOC22_06240).
  N-Acetyl-L-glutamate <=> N-Acetyl-L-glutamate 5-phosphate. ATP + N-Acetyl-L-glutamate <=> ADP + N-Acetyl-L-glutamate 5-phosphate (R02649, EC 2.7.2.8). Catalysed by acetylglutamate kinase: argB (LOC22_10045).
  L-Glutamate + L-Aspartate 4-semialdehyde <=> 2-Oxoglutarate + L-2,4-Diaminobutanoate (R06977, EC 2.6.1.76). Catalysed by diaminobutyrate-2-oxoglutarate transaminase: LOC22_02875.
  Links L-2,4-Diaminobutanoate and 1,3-Diaminopropane. L-2,4-Diaminobutanoate <=> 1,3-Diaminopropane + CO2 (R07650, EC 4.1.1.86). Catalysed by L-2,4-diaminobutyrate decarboxylase: LOC22_02880.
  Uroporphyrinogen I <=> Coproporphyrinogen I. Uroporphyrinogen I <=> Coproporphyrinogen I + 4 CO2 (R04972, EC 4.1.1.37). Catalysed by uroporphyrinogen decarboxylase: hemE.
  Heme <=> Heme O. Heme + H2O + trans,trans-Farnesyl diphosphate <=> Heme O + Diphosphate (R07411, EC 2.5.1.141). Catalysed by heme o synthase: cyoE (LOC22_15755).
  3-Phospho-D-glycerate <=> 3-Phospho-D-glyceroyl phosphate. ATP + 3-Phospho-D-glycerate <=> ADP + 3-Phospho-D-glyceroyl phosphate (R01512, EC 2.7.2.3). Catalysed by phosphoglycerate kinase: pgk (LOC22_06755).
  3-Phospho-D-glycerate <=> 3-Phosphonooxypyruvate. 3-Phospho-D-glycerate + NAD+ <=> 3-Phosphonooxypyruvate + NADH + H+ (R01513, EC 1.1.1.95). Catalysed by D-3-phosphoglycerate dehydrogenase / 2-oxoglutarate reductase: serA (LOC22_06720).
  L-Serine <=> Pyruvate. L-Serine <=> Pyruvate + Ammonia (R00220, EC 4.3.1.17, 4.3.1.19). Catalysed by L-serine dehydratase: sdaA (LOC22_01100), LOC22_06170; threonine dehydratase: tdcB (LOC22_07720), ilvA (LOC22_09920).
  L-Serine <=> O-Phospho-L-serine. O-Phospho-L-serine + H2O <=> L-Serine + Orthophosphate (R00582, EC 3.1.3.3). Catalysed by phosphoserine phosphatase: serB (LOC22_14005).
  O-Phospho-L-serine <=> 3-Phosphonooxypyruvate. O-Phospho-L-serine + 2-Oxoglutarate <=> 3-Phosphonooxypyruvate + L-Glutamate (R04173, EC 2.6.1.52). Catalysed by phosphoserine aminotransferase: serC (LOC22_18205).
  L-Serine <=> L-Cysteine. L-Serine + Hydrogen sulfide <=> L-Cysteine + H2O (R00891, EC 4.2.1.22). Catalysed by cystathionine beta-synthase: LOC22_19830.
  L-Serine <=> L-Cystathionine. L-Serine + L-Homocysteine <=> L-Cystathionine + H2O (R01290, EC 4.2.1.22). Catalysed by cystathionine beta-synthase: LOC22_19830.
  L-Cystathionine <=> L-Homocysteine. L-Cystathionine + H2O <=> L-Homocysteine + Ammonia + Pyruvate (R01286, EC 4.4.1.13). Catalysed by cysteine-S-conjugate beta-lyase: metC (LOC22_07145); cysteine-S-conjugate beta-lyase: LOC22_07805, LOC22_20145.
  L-Homocysteine <=> L-Methionine. 5-Methyltetrahydrofolate + L-Homocysteine <=> Tetrahydrofolate + L-Methionine (R00946, EC 2.1.1.13). Catalysed by 5-methyltetrahydrofolate--homocysteine methyltransferase: metH (LOC22_12230).
  2-(2'-Methylthio)ethylmalic acid <=> 3-(2'-Methylthio)ethylmalic acid (R08620, EC 4.2.1.170). Catalysed by 3-isopropylmalate/(R)-2-methylmalate dehydratase large subunit: leuC.
  2-Oxo-5-methylthiopentanoic acid <=> Homomethionine. 2-Oxo-5-methylthiopentanoic acid + L-Amino acid <=> Homomethionine + 2-Oxo acid (R08622, EC 2.6.1.-). Catalysed by branched-chain amino acid aminotransferase: ilvE.
  L-Homocysteine <=> L-Methionine. 5-Methyltetrahydropteroyltri-L-glutamate + L-Homocysteine <=> Tetrahydropteroyltri-L-glutamate + L-Methionine (R04405, EC 2.1.1.14). Catalysed by 5-methyltetrahydropteroyltriglutamate--homocysteine methyltransferase: metE (LOC22_11850), LOC22_20830.
  L-Homocysteine <=> L-Methionine. S-Methyl-L-methionine + L-Homocysteine <=> 2 L-Methionine (R11063, EC 2.1.1.10). Catalysed by homocysteine S-methyltransferase: mmuM (LOC22_15380).
  D-Glycerate <=> 2-Phospho-D-glycerate. D-Glycerate + ATP <=> 2-Phospho-D-glycerate + ADP (R08572, EC 2.7.1.165). Catalysed by glycerate 2-kinase: LOC22_06115, garK (LOC22_07735).
  2-Phospho-D-glycerate <=> Phosphoenolpyruvate. 2-Phospho-D-glycerate <=> Phosphoenolpyruvate + H2O (R00658, EC 4.2.1.11). Catalysed by enolase 1/2/3: eno (LOC22_06085).
  2-Phospho-D-glycerate <=> 3-Phospho-D-glycerate (R01518, EC 5.4.2.11, 5.4.2.12). Catalysed by 2,3-bisphosphoglycerate-dependent phosphoglycerate mutase: gpmA (LOC22_17280); 2,3-bisphosphoglycerate-independent phosphoglycerate mutase: gpmM (LOC22_11595); 2,3-bisphosphoglycerate-dependent phosphoglycerate mutase: gpmB (LOC22_14050).
  Ammonia <=> Carbamoyl phosphate. ATP + Ammonia + HCO3- <=> ADP + Carbamoyl phosphate + H2O (R00150, EC 2.7.2.2). Catalysed by carbamate kinase: LOC22_05535, arcC (LOC22_13400).
  Ammonia <=> L-Glutamine. L-Glutamine + H2O <=> L-Glutamate + Ammonia (R00256, EC 3.5.1.2, 6.3.5.5). Catalysed by glutaminase: glsB (LOC22_21190); carbamoyl-phosphate synthase large subunit: carB; carbamoyl-phosphate synthase small subunit: carA.
  L-Proline <=> (S)-1-Pyrroline-5-carboxylate. L-Proline + NAD+ <=> (S)-1-Pyrroline-5-carboxylate + NADH + H+ (R01248, EC 1.5.1.2). Catalysed by pyrroline-5-carboxylate reductase: proC (LOC22_15480).
  L-Proline <=> (S)-1-Pyrroline-5-carboxylate. L-Proline + NADP+ <=> (S)-1-Pyrroline-5-carboxylate + NADPH + H+ (R01251, EC 1.5.1.2). Catalysed by pyrroline-5-carboxylate reductase: proC.
  L-Proline <=> (S)-1-Pyrroline-5-carboxylate. L-Proline + Quinone <=> (S)-1-Pyrroline-5-carboxylate + Hydroquinone (R01253, EC 1.5.5.2). Catalysed by RHH-type transcriptional regulator, proline utilization regulon repressor / proline dehydrogenase / delta 1-pyrroline-5-carboxylate dehydrogenase: putA (LOC22_18620).
  ATP + Glycerol <=> ADP + sn-Glycerol 3-phosphate (R00847, EC 2.7.1.30). Catalysed by glycerol kinase: glpK (LOC22_10150).
  Links Glycerol and Glycerone. Glycerol + NAD+ <=> Glycerone + NADH + H+ (R01034, EC 1.1.1.6). Catalysed by glycerol dehydrogenase: LOC22_10070.
  ATP + Glycerone <=> ADP + Glycerone phosphate (R01011, EC 2.7.1.29). Catalysed by triose/dihydroxyacetone kinase / FAD-AMP lyase (cyclizing): LOC22_08195.
  Phosphatidate <=> CDP-diacylglycerol. CDP-diacylglycerol + H2O <=> CMP + Phosphatidate (R01797, EC 3.6.1.26). Catalysed by CDP-diacylglycerol pyrophosphatase: LOC22_10185.
  CDP-diacylglycerol <=> Phosphatidylserine. CDP-diacylglycerol + L-Serine <=> CMP + Phosphatidylserine (R01800, EC 2.7.8.8). Catalysed by CDP-diacylglycerol---serine O-phosphatidyltransferase: pssA (LOC22_05005).
  Phosphatidylserine <=> Phosphatidylethanolamine. Phosphatidylserine <=> Phosphatidylethanolamine + CO2 (R02055, EC 4.1.1.65). Catalysed by phosphatidylserine decarboxylase: asd (LOC22_12860).
  Phosphatidate <=> CDP-diacylglycerol. CTP + Phosphatidate <=> Diphosphate + CDP-diacylglycerol (R01799, EC 2.7.7.41). Catalysed by phosphatidate cytidylyltransferase: cdsA (LOC22_14910).
  Phosphatidate <=> 1-Acyl-sn-glycerol 3-phosphate. Phosphatidate + CoA <=> 1-Acyl-sn-glycerol 3-phosphate + Acyl-CoA (R02241, EC 2.3.1.51). Catalysed by 1-acyl-sn-glycerol-3-phosphate acyltransferase: plsC (LOC22_07185).
  1,2-Diacyl-sn-glycerol <=> Phosphatidate. ATP + 1,2-Diacyl-sn-glycerol <=> ADP + Phosphatidate (R02240, EC 2.7.1.107). Catalysed by diacylglycerol kinase (ATP): LOC22_12345.
  Phosphatidylcholine <=> (9Z,12Z,15Z)-Octadecatrienoic acid. Phosphatidylcholine + H2O <=> 1-Acyl-sn-glycero-3-phosphocholine + (9Z,12Z,15Z)-Octadecatrienoic acid (R07859, EC 3.1.1.4). Catalysed by phospholipase A1/A2: pldA (LOC22_11810).
  Phosphatidylcholine <=> (9Z,12Z,15Z)-Octadecatrienoic acid. Phosphatidylcholine + H2O <=> 2-Acyl-sn-glycero-3-phosphocholine + (9Z,12Z,15Z)-Octadecatrienoic acid (R07860, EC 3.1.1.32). Catalysed by phospholipase A1/A2: pldA.
  ADP <=> ATP. ATP + NDP <=> ADP + Nucleoside triphosphate (R00331, EC 2.7.4.6). Catalysed by nucleoside-diphosphate kinase: ndk (LOC22_04350).
